Glycine, serine and threonine metabolism in Chlamydophila psittaci (strain RD1)
Subsystem of Path2Models BMID000000142291, a genome-scale metabolic model of Chlamydophila psittaci (strain RD1). It holds 8 reactions and 6 genes.
The model assigns no subsystems; reactions are grouped by the KEGG pathway of their KEGG reaction, so a group may be only a fragment of its pathway. Arrows are two-way because the pipeline did not curate directions.

reaction | equation | compartment | EC | gene rule | PMID
2-Phospho-D-glycerate 2,3-phosphomutase | 3-phospho-D-glycerate ⇌ 2-phospho-D-glycerate | intracellular | 5.4.2.1, 5.4.2.4 | Cpsi_8891 | -
ATP:L-aspartate 4-phosphotransferase | ATP + L-aspartate(1-) ⇌ 4-phosphonato-L-aspartic acid(2-) + ADP | intracellular | 2.7.2.4 | Cpsi_6951 | -
L-Aspartate-4-semialdehyde:NADP+ oxidoreductase (phosphorylating) | H(+) + 4-phosphonato-L-aspartic acid(2-) + NADPH ⇌ L-aspartate 4-semialdehyde + NADP(+) + phosphate | intracellular | 1.2.1.11 | Cpsi_6961 | -
dihydrolipoylprotein:NAD+ oxidoreductase | H(+) + NADH(2-) + lipoylprotein ⇌ dihydrolipoylprotein + NAD(+) | intracellular | 1.8.1.4 | Cpsi_9191 | -
S-aminomethyldihydrolipoylprotein:(6S)-tetrahydrofolate aminomethyltransferase (ammonia-forming) | NH4(+) + dihydrolipoylprotein + (6R)-5,10-methylenetetrahydrofolate ⇌ (6S)-5,6,7,8-tetrahydrofolate + S(8)-aminomethyldihydrolipoylprotein | intracellular | 2.1.2.10 | Cpsi_2371 | -
5,10-Methylenetetrahydrofolate:glycine hydroxymethyltransferase | (6R)-5,10-methylenetetrahydrofolate + H2O + glycine ⇌ L-serine + (6S)-5,6,7,8-tetrahydrofolate | intracellular | 2.1.2.1 | Cpsi_2371 | -
CDP-diacylglycerol:L-serine 3-phosphatidyltransferase | H(+) + CMP + 3-sn-phosphatidyl-L-serine ⇌ a CDP-diacylglycerol + L-serine | intracellular | 2.7.8.8 | Cpsi_7661 | -
L-Serine:glyoxylate aminotransferase | L-serine + glyoxylate ⇌ glycine + 3-hydroxypyruvate | intracellular | 2.6.1.45 | Cpsi_2371 | -